modelPP_Amylase (edkerk/pcSecYeastSpecies): Reactions with no subsystem (part 84 of 129)
Organism: Komagataella phaffii GS115
18092 reactions and 849 genes.

14827. r_PAS_chr4_0593_subunit_degradation
   449 H2O + 449 ATP + PAS_chr4_0593_subunit -> 449 H+ + 449 Phosphate + 6 L-Glutamine + 24 L-Glutamate + 449 ADP + 6 L-Methionine + 16 L-Serine + 28 L-Alanine + 25 L-Aspartate + 27 Glycine + 15 L-Asparagine + 18 L-Arginine + 3 L-Tryptophan + 10 L-Phenylalanine + 25 L-Lysine + 9 L-Tyrosine + 20 L-Threonine + 35 L-Leucine + 11 L-Histidine + 29 L-Valine + 16 L-Proline + 24 L-Isoleucine  (cytoplasm)

14828. PAS_chr4_0598_Post_translation_PSTA_sec_RAC_complex
   PAS_chr4_0598_peptide -> PAS_chr4_0598_translocate_1  (cytoplasm)

14829. PAS_chr4_0598_Post_translation_PSTA_sec_Ssa1_Ydj1_Snl1_complex
   H2O + ATP + PAS_chr4_0598_translocate_1 -> H+ + Phosphate + ADP + PAS_chr4_0598_translocate_2  (cytoplasm)

14830. PAS_chr4_0598_Post_translation_PSTA_sec_SEC61SEC63C_complex
   PAS_chr4_0598_translocate_2 -> PAS_chr4_0598_translocate_3  (cytoplasm)

14831. PAS_chr4_0610_Post_translation_PSTA_sec_RAC_complex
   PAS_chr4_0610_peptide -> PAS_chr4_0610_translocate_1  (cytoplasm)

14832. PAS_chr4_0610_Post_translation_PSTA_sec_Ssa1_Ydj1_Snl1_complex
   H2O + ATP + PAS_chr4_0610_translocate_1 -> H+ + Phosphate + ADP + PAS_chr4_0610_translocate_2  (cytoplasm)

14833. PAS_chr4_0610_Post_translation_PSTA_sec_SEC61SEC63C_complex
   PAS_chr4_0610_translocate_2 -> PAS_chr4_0610_translocate_3  (cytoplasm)

14834. PAS_chr4_0613 folding into c (PAS_chr4_0613_folding_c)
   PAS_chr4_0613_peptide -> PAS_chr4_0613_folding  (cytoplasm)

14835. PAS_chr4_0613 Misfolding (PAS_chr4_0613_misfold_c)
   PAS_chr4_0613_folding -> PAS_chr4_0613_misfolding  (cytoplasm)

14836. PAS_chr4_0613 Misfolding (PAS_chr4_0613_degradation_misfolding_c)
   PAS_chr4_0613_misfolding -> PAS_chr4_0613_subunit  (cytoplasm)

14837. r_PAS_chr4_0613_subunit_degradation
   556 H2O + 556 ATP + PAS_chr4_0613_subunit -> 556 H+ + 556 Phosphate + 8 L-Glutamine + 35 L-Glutamate + 556 ADP + 6 L-Methionine + 21 L-Serine + 16 L-Alanine + 25 L-Aspartate + 43 Glycine + 15 L-Asparagine + 17 L-Arginine + 5 L-Tryptophan + 17 L-Phenylalanine + 38 L-Lysine + 16 L-Tyrosine + 30 L-Threonine + 8 L-Cysteine + 38 L-Leucine + 11 L-Histidine + 35 L-Valine + 16 L-Proline + 29 L-Isoleucine  (cytoplasm)

14838. PAS_chr4_0621_Post_translation_PSTA_sec_RAC_complex
   PAS_chr4_0621_peptide -> PAS_chr4_0621_translocate_1  (cytoplasm)

14839. PAS_chr4_0621_Post_translation_PSTA_sec_Ssa1_Ydj1_Snl1_complex
   H2O + ATP + PAS_chr4_0621_translocate_1 -> H+ + Phosphate + ADP + PAS_chr4_0621_translocate_2  (cytoplasm)

14840. PAS_chr4_0621_Post_translation_PSTA_sec_SEC61SEC63C_complex
   PAS_chr4_0621_translocate_2 -> PAS_chr4_0621_translocate_3  (cytoplasm)

14841. PAS_chr4_0621_ERNG_NG_OSTC_complex ER N-glycosylation (PAS_chr4_0621_ERNG_NG_sec_OSTC_complex)
   3 (Glc)3(GlcNAc)2(Man)9(PP-Dol)1 + PAS_chr4_0621 -> 3 Dolichyl phosphate + PAS_chr4_0621_G3M9  (endoplasmic reticulum)

14842. PAS_chr4_0621_ERNG_FLI_NG_Cwh41p_complex ER Glycan trimming I (PAS_chr4_0621_ERNG_FLI_NG_sec_Cwh41p_complex)
   3 H2O + PAS_chr4_0621_G3M9 -> 3 D-Glucose + PAS_chr4_0621_G2M9  (endoplasmic reticulum)

14843. PAS_chr4_0621_ERNG_FLII_NG_Rot2p_complex ER Glycan trimming II (PAS_chr4_0621_ERNG_FLII_NG_sec_Rot2p_complex)
   3 H2O + PAS_chr4_0621_G2M9 -> 3 D-Glucose + PAS_chr4_0621_G1M9  (endoplasmic reticulum)

14844. PAS_chr4_0621_ERNG_FLIII_NG_Rot2p_complex ER Glycan trimming III (PAS_chr4_0621_ERNG_FLIII_NG_sec_Rot2p_complex)
   3 H2O + PAS_chr4_0621_G1M9 -> 3 D-Glucose + PAS_chr4_0621_M9  (endoplasmic reticulum)

14845. PAS_chr4_0621_ERNG_FLIV_NG_Mns1p_complex ER demanosylation I (PAS_chr4_0621_ERNG_FLIV_NG_sec_Mns1p_complex)
   3 H2O + PAS_chr4_0621_M9 -> 3 D-Mannose + PAS_chr4_0621_M8  (endoplasmic reticulum)

14846. PAS_chr4_0621_M8_s_COPII_normal_ERGL1A_sec_Sec12p_Sar1p_Sec23p_Sec24p_Erv29p_Bet1p_Bos1p_complex Pre budding complex forming for soluble proteins (PAS_chr4_0621_COPII_normal_ERGL1A_sec_Sec12p_Sar1p_Sec23p_Sec24p_Erv29p_Bet1p_Bos1p_complex)
   H2O + GTP + PAS_chr4_0621_M8 -> Phosphate + H+ + GDP + PAS_chr4_0621_M8_COP_coated  (endoplasmic reticulum)

14847. PAS_chr4_0621_M8_s_COPII_normal_ERGL1A_sec_Sec12p_Sar1p_Shl23p_Lst1p_Erv29p_Bet1p_Bos1p_complex Pre budding complex forming for soluble proteins (PAS_chr4_0621_COPII_normal_ERGL1A_sec_Sec12p_Sar1p_Shl23p_Lst1p_Erv29p_Bet1p_Bos1p_complex)
   H2O + GTP + PAS_chr4_0621_M8 -> Phosphate + H+ + GDP + PAS_chr4_0621_M8_COP_coated  (endoplasmic reticulum)

14848. PAS chr4 0621 M9 ERAD misfold sec Kar2p complex (PAS_chr4_0621_misfold_ERAD_sec_Kar2p_complex)
   20 ATP + 20 H2O + PAS_chr4_0621_M9 -> 20 ADP + 20 Phosphate + 20 H+ + PAS_chr4_0621_M9_misf  (endoplasmic reticulum)

14849. PAS chr4 0621 M9 ERAD2B (PAS_chr4_0621_ERAD2B)
   PAS_chr4_0621_M9_misf -> PAS_chr4_0621_M9_misf_G1  (endoplasmic reticulum)

14850. PAS_chr4_0621_M9_ER demanosylation_s_ERAD3A_sec_Mns1p_complex (PAS_chr4_0621_ERAD3A_sec_Mns1p_complex)
   3 H2O + PAS_chr4_0621_M9_misf_G1 -> 3 D-Mannose + PAS_chr4_0621_M9_misf_G2  (endoplasmic reticulum)

14851. PAS_chr4_0621_M9_ERNG_FL_NG_Htm1p_Pdi1P complex ER demanosylation (PAS_chr4_0621_ERAD4A_sec_Mnl1p_Pdi1p_complex)
   3 H2O + PAS_chr4_0621_M9_misf_G2 -> 3 D-Mannose + PAS_chr4_0621_M9_misf_G3  (endoplasmic reticulum)

14852. PAS chr4 0621 M9 GPImisfoldII (PAS_chr4_0621_ERAD5B)
   PAS_chr4_0621_M9_misf_G3 -> PAS_chr4_0621_M9_misf_G4  (endoplasmic reticulum)

14853. PAS_chr4_0621_M9_Survaliancecplx formation of misfoled protein_Yos9p_Hrd3p_Hrd1p_Usa1p_Der1p (PAS_chr4_0621_ERADL_sec_Ubc6p_Ubc7p_Yos9p_Hrd1p_Hrd3p_Der1p_Usa1p_complex)
   PAS_chr4_0621_M9_misf_G4 -> PAS_chr4_0621_M9_misf_G5  (endoplasmic reticulum)

14854. PAS chr4 0621 M9 cycle accumulation (PAS_chr4_0621_cycle_accumulation)
   PAS_chr4_0621_M9_misf -> PAS_chr4_0621_M9_misf2  (endoplasmic reticulum)

14855. PAS chr4 0621 M9 cycle accumulation sec acc kar2p complex (PAS_chr4_0621_cycle_accumulation_sec_acc_Kar2p_complex)
   200 ATP + 200 H2O + PAS_chr4_0621_M9_misf2 -> 200 ADP + 200 Phosphate + 200 H+ + PAS_chr4_0621_M9_misfolding_acc  (endoplasmic reticulum)

14856. PAS_chr4_0624 folding into c (PAS_chr4_0624_folding_c)
   PAS_chr4_0624_peptide -> PAS_chr4_0624_folding  (cytoplasm)

14857. PAS_chr4_0624 Misfolding (PAS_chr4_0624_misfold_c)
   PAS_chr4_0624_folding -> PAS_chr4_0624_misfolding  (cytoplasm)

14858. PAS_chr4_0624 Misfolding (PAS_chr4_0624_degradation_misfolding_c)
   PAS_chr4_0624_misfolding -> PAS_chr4_0624_subunit  (cytoplasm)

14859. r_PAS_chr4_0624_subunit_degradation
   622 H2O + 622 ATP + PAS_chr4_0624_subunit -> 622 H+ + 622 Phosphate + 18 L-Glutamine + 27 L-Glutamate + 622 ADP + 12 L-Methionine + 31 L-Serine + 43 L-Alanine + 30 L-Aspartate + 38 Glycine + 18 L-Asparagine + 22 L-Arginine + 3 L-Tryptophan + 19 L-Phenylalanine + 28 L-Lysine + 11 L-Tyrosine + 31 L-Threonine + 2 L-Cysteine + 52 L-Leucine + 14 L-Histidine + 36 L-Valine + 18 L-Proline + 27 L-Isoleucine  (cytoplasm)

14860. PAS_chr4_0648 folding into c (PAS_chr4_0648_folding_c)
   PAS_chr4_0648_peptide -> PAS_chr4_0648_folding  (cytoplasm)

14861. PAS_chr4_0648 Misfolding (PAS_chr4_0648_misfold_c)
   PAS_chr4_0648_folding -> PAS_chr4_0648_misfolding  (cytoplasm)

14862. PAS_chr4_0648 Misfolding (PAS_chr4_0648_degradation_misfolding_c)
   PAS_chr4_0648_misfolding -> PAS_chr4_0648_subunit  (cytoplasm)

14863. r_PAS_chr4_0648_subunit_degradation
   386 H2O + 386 ATP + PAS_chr4_0648_subunit -> 386 H+ + 386 Phosphate + 10 L-Glutamine + 26 L-Glutamate + 386 ADP + 8 L-Methionine + 28 L-Serine + 13 L-Alanine + 16 L-Aspartate + 16 Glycine + 9 L-Asparagine + 11 L-Arginine + 3 L-Tryptophan + 15 L-Phenylalanine + 19 L-Lysine + 10 L-Tyrosine + 14 L-Threonine + 4 L-Cysteine + 26 L-Leucine + 7 L-Histidine + 22 L-Valine + 15 L-Proline + 26 L-Isoleucine  (cytoplasm)

14864. PAS_chr4_0652_Post_translation_PSTA_sec_RAC_complex
   PAS_chr4_0652_peptide -> PAS_chr4_0652_translocate_1  (cytoplasm)

14865. PAS_chr4_0652_Post_translation_PSTA_sec_Ssa1_Ydj1_Snl1_complex
   H2O + ATP + PAS_chr4_0652_translocate_1 -> H+ + Phosphate + ADP + PAS_chr4_0652_translocate_2  (cytoplasm)

14866. PAS_chr4_0652_Post_translation_PSTA_sec_SEC61SEC63C_complex
   PAS_chr4_0652_translocate_2 -> PAS_chr4_0652_translocate_3  (cytoplasm)

14867. PAS_chr4_0652_OG_EROG_Pmt2p_Pmt5p_Pmt1p_Pmt6p_Pmt4p_complex ER O-glycosylation (PAS_chr4_0652_OG_EROG_sec_Pmt2p_Pmt5p_Pmt1p_Pmt6p_Pmt4p_complex)
   Dolichyl phosphate D-mannose + PAS_chr4_0652 -> Dolichyl phosphate + PAS_chr4_0652_OG_M1  (endoplasmic reticulum)

14868. PAS_chr4_0652_OG_M1_ERNG_NG_OSTC_complex ER N-glycosylation (PAS_chr4_0652_ERNG_NG_sec_OSTC_complex)
   (Glc)3(GlcNAc)2(Man)9(PP-Dol)1 + PAS_chr4_0652_OG_M1 -> Dolichyl phosphate + PAS_chr4_0652_OG_M1_G3M9  (endoplasmic reticulum)

14869. PAS_chr4_0652_OG_M1_ERNG_FLI_NG_Cwh41p_complex ER Glycan trimming I (PAS_chr4_0652_ERNG_FLI_NG_sec_Cwh41p_complex)
   H2O + PAS_chr4_0652_OG_M1_G3M9 -> D-Glucose + PAS_chr4_0652_OG_M1_G2M9  (endoplasmic reticulum)

14870. PAS_chr4_0652_OG_M1_ERNG_FLII_NG_Rot2p_complex ER Glycan trimming II (PAS_chr4_0652_ERNG_FLII_NG_sec_Rot2p_complex)
   H2O + PAS_chr4_0652_OG_M1_G2M9 -> D-Glucose + PAS_chr4_0652_OG_M1_G1M9  (endoplasmic reticulum)

14871. PAS_chr4_0652_OG_M1_ERNG_FLIII_NG_Rot2p_complex ER Glycan trimming III (PAS_chr4_0652_ERNG_FLIII_NG_sec_Rot2p_complex)
   H2O + PAS_chr4_0652_OG_M1_G1M9 -> D-Glucose + PAS_chr4_0652_OG_M1_M9  (endoplasmic reticulum)

14872. PAS_chr4_0652_OG_M1_ERNG_FLIV_NG_Mns1p_complex ER demanosylation I (PAS_chr4_0652_ERNG_FLIV_NG_sec_Mns1p_complex)
   H2O + PAS_chr4_0652_OG_M1_M9 -> D-Mannose + PAS_chr4_0652_OG_M1_M8  (endoplasmic reticulum)

14873. PAS_chr4_0652_OG_M1_M8_COPII_TransM_ERGL1B_sec_Sec12p_Sar1p_Sec23p_Sec24p_Bet1p_Bos1p_complex Pre budding complex forming for soluble proteins (PAS_chr4_0652_COPII_TransM_ERGL1B_sec_Sec12p_Sar1p_Sec23p_Sec24p_Bet1p_Bos1p_complex)
   H2O + GTP + PAS_chr4_0652_OG_M1_M8 -> Phosphate + H+ + GDP + PAS_chr4_0652_OG_M1_M8_COP_coated  (endoplasmic reticulum)

14874. PAS_chr4_0652_OG_M1_M8_COPII_TransM_ERGL1B_sec_Sec12p_Sar1p_Shl23p_Lst1p_Bet1p_Bos1p_complex Pre budding complex forming for soluble proteins (PAS_chr4_0652_COPII_TransM_ERGL1B_sec_Sec12p_Sar1p_Shl23p_Lst1p_Bet1p_Bos1p_complex)
   H2O + GTP + PAS_chr4_0652_OG_M1_M8 -> Phosphate + H+ + GDP + PAS_chr4_0652_OG_M1_M8_COP_coated  (endoplasmic reticulum)

14875. PAS chr4 0652 OG M1 M9 ERAD misfold sec Kar2p complex (PAS_chr4_0652_misfold_ERAD_sec_Kar2p_complex)
   6 ATP + 6 H2O + PAS_chr4_0652_OG_M1_M9 -> 6 ADP + 6 Phosphate + 6 H+ + PAS_chr4_0652_OG_M1_M9_misf  (endoplasmic reticulum)

14876. PAS chr4 0652 OG M1 M9 ERAD2B (PAS_chr4_0652_ERAD2B)
   PAS_chr4_0652_OG_M1_M9_misf -> PAS_chr4_0652_OG_M1_M9_misf_G1  (endoplasmic reticulum)

14877. PAS_chr4_0652_OG_M1_M9_ER demanosylation_s_ERAD3A_sec_Mns1p_complex (PAS_chr4_0652_ERAD3A_sec_Mns1p_complex)
   H2O + PAS_chr4_0652_OG_M1_M9_misf_G1 -> D-Mannose + PAS_chr4_0652_OG_M1_M9_misf_G2  (endoplasmic reticulum)

14878. PAS_chr4_0652_OG_M1_M9_ERNG_FL_NG_Htm1p_Pdi1P complex ER demanosylation (PAS_chr4_0652_ERAD4A_sec_Mnl1p_Pdi1p_complex)
   H2O + PAS_chr4_0652_OG_M1_M9_misf_G2 -> D-Mannose + PAS_chr4_0652_OG_M1_M9_misf_G3  (endoplasmic reticulum)

14879. PAS chr4 0652 OG M1 M9 GPImisfoldII (PAS_chr4_0652_ERAD5B)
   PAS_chr4_0652_OG_M1_M9_misf_G3 -> PAS_chr4_0652_OG_M1_M9_misf_G4  (endoplasmic reticulum)

14880. PAS chr4 0652 OG M1 M9 sec Ubc6p Ubc7p Hrd1p Hrd3p Der1p complex (PAS_chr4_0652_ERADM_sec_Ubc6p_Ubc7p_Hrd1p_Hrd3p_Der1p_complex)
   PAS_chr4_0652_OG_M1_M9_misf_G4 -> PAS_chr4_0652_OG_M1_M9_misf_G5  (endoplasmic reticulum)

14881. PAS chr4 0652 OG M1 M9 ERADM2 sec Ubc6p Ubc7p Doa10p complex (PAS_chr4_0652_ERADM2_sec_Ubc6p_Ubc7p_Doa10p_complex)
   PAS_chr4_0652_OG_M1_M9_misf_G4 -> PAS_chr4_0652_OG_M1_M9_misf_G5  (endoplasmic reticulum)

14882. PAS chr4 0652 OG M1 M9 cycle accumulation (PAS_chr4_0652_cycle_accumulation)
   PAS_chr4_0652_OG_M1_M9_misf -> PAS_chr4_0652_OG_M1_M9_misf2  (endoplasmic reticulum)

14883. PAS chr4 0652 OG M1 M9 cycle accumulation sec acc kar2p complex (PAS_chr4_0652_cycle_accumulation_sec_acc_Kar2p_complex)
   60 ATP + 60 H2O + PAS_chr4_0652_OG_M1_M9_misf2 -> 60 ADP + 60 Phosphate + 60 H+ + PAS_chr4_0652_OG_M1_M9_misfolding_acc  (endoplasmic reticulum)

14884. PAS_chr4_0662_Post_translation_PSTA_sec_RAC_complex
   PAS_chr4_0662_peptide -> PAS_chr4_0662_translocate_1  (cytoplasm)

14885. PAS_chr4_0662_Post_translation_PSTA_sec_Ssa1_Ydj1_Snl1_complex
   H2O + ATP + PAS_chr4_0662_translocate_1 -> H+ + Phosphate + ADP + PAS_chr4_0662_translocate_2  (cytoplasm)

14886. PAS_chr4_0662_Post_translation_PSTA_sec_SEC61SEC63C_complex
   PAS_chr4_0662_translocate_2 -> PAS_chr4_0662_translocate_3  (cytoplasm)

14887. PAS_chr4_0662_OG_EROG_Pmt2p_Pmt5p_Pmt1p_Pmt6p_Pmt4p_complex ER O-glycosylation (PAS_chr4_0662_OG_EROG_sec_Pmt2p_Pmt5p_Pmt1p_Pmt6p_Pmt4p_complex)
   Dolichyl phosphate D-mannose + PAS_chr4_0662 -> Dolichyl phosphate + PAS_chr4_0662_OG_M1  (endoplasmic reticulum)

14888. PAS_chr4_0662_OG_M1_ERNG_NG_OSTC_complex ER N-glycosylation (PAS_chr4_0662_ERNG_NG_sec_OSTC_complex)
   (Glc)3(GlcNAc)2(Man)9(PP-Dol)1 + PAS_chr4_0662_OG_M1 -> Dolichyl phosphate + PAS_chr4_0662_OG_M1_G3M9  (endoplasmic reticulum)

14889. PAS_chr4_0662_OG_M1_ERNG_FLI_NG_Cwh41p_complex ER Glycan trimming I (PAS_chr4_0662_ERNG_FLI_NG_sec_Cwh41p_complex)
   H2O + PAS_chr4_0662_OG_M1_G3M9 -> D-Glucose + PAS_chr4_0662_OG_M1_G2M9  (endoplasmic reticulum)

14890. PAS_chr4_0662_OG_M1_ERNG_FLII_NG_Rot2p_complex ER Glycan trimming II (PAS_chr4_0662_ERNG_FLII_NG_sec_Rot2p_complex)
   H2O + PAS_chr4_0662_OG_M1_G2M9 -> D-Glucose + PAS_chr4_0662_OG_M1_G1M9  (endoplasmic reticulum)

14891. PAS_chr4_0662_OG_M1_ERNG_FLIII_NG_Rot2p_complex ER Glycan trimming III (PAS_chr4_0662_ERNG_FLIII_NG_sec_Rot2p_complex)
   H2O + PAS_chr4_0662_OG_M1_G1M9 -> D-Glucose + PAS_chr4_0662_OG_M1_M9  (endoplasmic reticulum)

14892. PAS_chr4_0662_OG_M1_ERNG_FLIV_NG_Mns1p_complex ER demanosylation I (PAS_chr4_0662_ERNG_FLIV_NG_sec_Mns1p_complex)
   H2O + PAS_chr4_0662_OG_M1_M9 -> D-Mannose + PAS_chr4_0662_OG_M1_M8  (endoplasmic reticulum)

14893. PAS_chr4_0662_OG_M1_M8_COPII_TransM_ERGL1B_sec_Sec12p_Sar1p_Sec23p_Sec24p_Bet1p_Bos1p_complex Pre budding complex forming for soluble proteins (PAS_chr4_0662_COPII_TransM_ERGL1B_sec_Sec12p_Sar1p_Sec23p_Sec24p_Bet1p_Bos1p_complex)
   H2O + GTP + PAS_chr4_0662_OG_M1_M8 -> Phosphate + H+ + GDP + PAS_chr4_0662_OG_M1_M8_COP_coated  (endoplasmic reticulum)

14894. PAS_chr4_0662_OG_M1_M8_COPII_TransM_ERGL1B_sec_Sec12p_Sar1p_Shl23p_Lst1p_Bet1p_Bos1p_complex Pre budding complex forming for soluble proteins (PAS_chr4_0662_COPII_TransM_ERGL1B_sec_Sec12p_Sar1p_Shl23p_Lst1p_Bet1p_Bos1p_complex)
   H2O + GTP + PAS_chr4_0662_OG_M1_M8 -> Phosphate + H+ + GDP + PAS_chr4_0662_OG_M1_M8_COP_coated  (endoplasmic reticulum)

14895. PAS chr4 0662 OG M1 M9 ERAD misfold sec Kar2p complex (PAS_chr4_0662_misfold_ERAD_sec_Kar2p_complex)
   32 ATP + 32 H2O + PAS_chr4_0662_OG_M1_M9 -> 32 ADP + 32 Phosphate + 32 H+ + PAS_chr4_0662_OG_M1_M9_misf  (endoplasmic reticulum)

14896. PAS chr4 0662 OG M1 M9 ERAD2B (PAS_chr4_0662_ERAD2B)
   PAS_chr4_0662_OG_M1_M9_misf -> PAS_chr4_0662_OG_M1_M9_misf_G1  (endoplasmic reticulum)

14897. PAS_chr4_0662_OG_M1_M9_ER demanosylation_s_ERAD3A_sec_Mns1p_complex (PAS_chr4_0662_ERAD3A_sec_Mns1p_complex)
   H2O + PAS_chr4_0662_OG_M1_M9_misf_G1 -> D-Mannose + PAS_chr4_0662_OG_M1_M9_misf_G2  (endoplasmic reticulum)

14898. PAS_chr4_0662_OG_M1_M9_ERNG_FL_NG_Htm1p_Pdi1P complex ER demanosylation (PAS_chr4_0662_ERAD4A_sec_Mnl1p_Pdi1p_complex)
   H2O + PAS_chr4_0662_OG_M1_M9_misf_G2 -> D-Mannose + PAS_chr4_0662_OG_M1_M9_misf_G3  (endoplasmic reticulum)

14899. PAS chr4 0662 OG M1 M9 GPImisfoldII (PAS_chr4_0662_ERAD5B)
   PAS_chr4_0662_OG_M1_M9_misf_G3 -> PAS_chr4_0662_OG_M1_M9_misf_G4  (endoplasmic reticulum)

14900. PAS_chr4_0662_OG_M1_M9_Survaliancecplx formation of misfoled protein_Yos9p_Hrd3p_Hrd1p_Usa1p_Der1p (PAS_chr4_0662_ERADL_sec_Ubc6p_Ubc7p_Yos9p_Hrd1p_Hrd3p_Der1p_Usa1p_complex)
   PAS_chr4_0662_OG_M1_M9_misf_G4 -> PAS_chr4_0662_OG_M1_M9_misf_G5  (endoplasmic reticulum)

14901. PAS chr4 0662 OG M1 M9 cycle accumulation (PAS_chr4_0662_cycle_accumulation)
   PAS_chr4_0662_OG_M1_M9_misf -> PAS_chr4_0662_OG_M1_M9_misf2  (endoplasmic reticulum)

14902. PAS chr4 0662 OG M1 M9 cycle accumulation sec acc kar2p complex (PAS_chr4_0662_cycle_accumulation_sec_acc_Kar2p_complex)
   320 ATP + 320 H2O + PAS_chr4_0662_OG_M1_M9_misf2 -> 320 ADP + 320 Phosphate + 320 H+ + PAS_chr4_0662_OG_M1_M9_misfolding_acc  (endoplasmic reticulum)

14903. PAS_chr4_0664 folding into c (PAS_chr4_0664_folding_c)
   PAS_chr4_0664_peptide -> PAS_chr4_0664_folding  (cytoplasm)

14904. PAS_chr4_0664 Misfolding (PAS_chr4_0664_misfold_c)
   PAS_chr4_0664_folding -> PAS_chr4_0664_misfolding  (cytoplasm)

14905. PAS_chr4_0664 Misfolding (PAS_chr4_0664_degradation_misfolding_c)
   PAS_chr4_0664_misfolding -> PAS_chr4_0664_subunit  (cytoplasm)

14906. r_PAS_chr4_0664_subunit_degradation
   417 H2O + 417 ATP + PAS_chr4_0664_subunit -> 417 H+ + 417 Phosphate + 11 L-Glutamine + 22 L-Glutamate + 417 ADP + 5 L-Methionine + 28 L-Serine + 17 L-Alanine + 22 L-Aspartate + 25 Glycine + 16 L-Asparagine + 14 L-Arginine + 4 L-Tryptophan + 7 L-Phenylalanine + 20 L-Lysine + 13 L-Tyrosine + 19 L-Threonine + 8 L-Cysteine + 33 L-Leucine + 4 L-Histidine + 19 L-Valine + 10 L-Proline + 25 L-Isoleucine  (cytoplasm)

14907. PAS_chr4_0665 folding into c (PAS_chr4_0665_folding_c)
   PAS_chr4_0665_peptide -> PAS_chr4_0665_folding  (cytoplasm)

14908. PAS_chr4_0665 Misfolding (PAS_chr4_0665_misfold_c)
   PAS_chr4_0665_folding -> PAS_chr4_0665_misfolding  (cytoplasm)

14909. PAS_chr4_0665 Misfolding (PAS_chr4_0665_degradation_misfolding_c)
   PAS_chr4_0665_misfolding -> PAS_chr4_0665_subunit  (cytoplasm)

14910. r_PAS_chr4_0665_subunit_degradation
   582 H2O + 582 ATP + PAS_chr4_0665_subunit -> 582 H+ + 582 Phosphate + 9 L-Glutamine + 27 L-Glutamate + 582 ADP + 5 L-Methionine + 31 L-Serine + 35 L-Alanine + 37 L-Aspartate + 26 Glycine + 29 L-Asparagine + 16 L-Arginine + L-Tryptophan + 13 L-Phenylalanine + 37 L-Lysine + 10 L-Tyrosine + 24 L-Threonine + 8 L-Cysteine + 51 L-Leucine + 9 L-Histidine + 33 L-Valine + 12 L-Proline + 36 L-Isoleucine  (cytoplasm)

14911. PAS_chr4_0677 folding into c (PAS_chr4_0677_folding_c)
   PAS_chr4_0677_peptide -> PAS_chr4_0677_folding  (cytoplasm)

14912. PAS_chr4_0677 Misfolding (PAS_chr4_0677_misfold_c)
   PAS_chr4_0677_folding -> PAS_chr4_0677_misfolding  (cytoplasm)

14913. PAS_chr4_0677 Misfolding (PAS_chr4_0677_degradation_misfolding_c)
   PAS_chr4_0677_misfolding -> PAS_chr4_0677_subunit  (cytoplasm)

14914. r_PAS_chr4_0677_subunit_degradation
   612 H2O + 612 ATP + PAS_chr4_0677_subunit -> 612 H+ + 612 Phosphate + 12 L-Glutamine + 30 L-Glutamate + 612 ADP + 9 L-Methionine + 35 L-Serine + 50 L-Alanine + 28 L-Aspartate + 32 Glycine + 22 L-Asparagine + 16 L-Arginine + 6 L-Tryptophan + 23 L-Phenylalanine + 35 L-Lysine + 20 L-Tyrosine + 23 L-Threonine + 4 L-Cysteine + 37 L-Leucine + 10 L-Histidine + 24 L-Valine + 27 L-Proline + 29 L-Isoleucine  (cytoplasm)

14915. PAS_chr4_0684 folding into c (PAS_chr4_0684_folding_c)
   PAS_chr4_0684_peptide -> PAS_chr4_0684_folding  (cytoplasm)

14916. PAS_chr4_0684 Misfolding (PAS_chr4_0684_misfold_c)
   PAS_chr4_0684_folding -> PAS_chr4_0684_misfolding  (cytoplasm)

14917. PAS_chr4_0684 Misfolding (PAS_chr4_0684_degradation_misfolding_c)
   PAS_chr4_0684_misfolding -> PAS_chr4_0684_subunit  (cytoplasm)

14918. r_PAS_chr4_0684_subunit_degradation
   423 H2O + 423 ATP + PAS_chr4_0684_subunit -> 423 H+ + 423 Phosphate + 5 L-Glutamine + 23 L-Glutamate + 423 ADP + 6 L-Methionine + 18 L-Serine + 33 L-Alanine + 21 L-Aspartate + 30 Glycine + 7 L-Asparagine + 14 L-Arginine + 4 L-Tryptophan + 9 L-Phenylalanine + 20 L-Lysine + 9 L-Tyrosine + 20 L-Threonine + 4 L-Cysteine + 29 L-Leucine + 9 L-Histidine + 25 L-Valine + 20 L-Proline + 21 L-Isoleucine  (cytoplasm)

14919. PAS_chr4_0692 signal peptide recognition (PAS_chr4_0692_co_translation_TC_sec_SRPC_complex)
   PAS_chr4_0692_peptide -> PAS_chr4_0692_translocate_1  (cytoplasm)

14920. PAS_chr4_0692 signal peptide recognition (PAS_chr4_0692_co_translation_TC_sec_SRC_complex)
   PAS_chr4_0692_translocate_1 -> PAS_chr4_0692_translocate_2  (cytoplasm)

14921. Biding of PAS_chr4_0692-SRPC-SRC to the translocator SEC61C SRCPC and SRC dissociation (PAS_chr4_0692_co_translation_TC_sec_SEC61C_complex)
   2 H2O + 2 GTP + PAS_chr4_0692_translocate_2 -> H+ + 2 Phosphate + 2 GDP + PAS_chr4_0692_translocate_3  (cytoplasm)

14922. Biding of PAS_chr4_0692-SRPC-SRC to the translocator SEC61C alternative SRCPC and SRC dissociation (PAS_chr4_0692_co_translation_TC_sec_SSH1C_complex)
   2 H2O + 2 GTP + PAS_chr4_0692_translocate_2 -> H+ + 2 Phosphate + 2 GDP + PAS_chr4_0692_translocate_3  (cytoplasm)

14923. PAS_chr4_0692_ERNG_NG_OSTC_complex ER N-glycosylation (PAS_chr4_0692_ERNG_NG_sec_OSTC_complex)
   2 (Glc)3(GlcNAc)2(Man)9(PP-Dol)1 + PAS_chr4_0692 -> 2 Dolichyl phosphate + PAS_chr4_0692_G3M9  (endoplasmic reticulum)

14924. PAS_chr4_0692_ERNG_FLI_NG_Cwh41p_complex ER Glycan trimming I (PAS_chr4_0692_ERNG_FLI_NG_sec_Cwh41p_complex)
   2 H2O + PAS_chr4_0692_G3M9 -> 2 D-Glucose + PAS_chr4_0692_G2M9  (endoplasmic reticulum)

14925. PAS_chr4_0692_ERNG_FLII_NG_Rot2p_complex ER Glycan trimming II (PAS_chr4_0692_ERNG_FLII_NG_sec_Rot2p_complex)
   2 H2O + PAS_chr4_0692_G2M9 -> 2 D-Glucose + PAS_chr4_0692_G1M9  (endoplasmic reticulum)

14926. PAS_chr4_0692_ERNG_FLIII_NG_Rot2p_complex ER Glycan trimming III (PAS_chr4_0692_ERNG_FLIII_NG_sec_Rot2p_complex)
   2 H2O + PAS_chr4_0692_G1M9 -> 2 D-Glucose + PAS_chr4_0692_M9  (endoplasmic reticulum)

14927. PAS_chr4_0692_ERNG_FLIV_NG_Mns1p_complex ER demanosylation I (PAS_chr4_0692_ERNG_FLIV_NG_sec_Mns1p_complex)
   2 H2O + PAS_chr4_0692_M9 -> 2 D-Mannose + PAS_chr4_0692_M8  (endoplasmic reticulum)

14928. PAS_chr4_0692_M8_COPII_TransM_ERGL1B_sec_Sec12p_Sar1p_Sec23p_Sec24p_Bet1p_Bos1p_complex Pre budding complex forming for soluble proteins (PAS_chr4_0692_COPII_TransM_ERGL1B_sec_Sec12p_Sar1p_Sec23p_Sec24p_Bet1p_Bos1p_complex)
   H2O + GTP + PAS_chr4_0692_M8 -> Phosphate + H+ + GDP + PAS_chr4_0692_M8_COP_coated  (endoplasmic reticulum)

14929. PAS_chr4_0692_M8_COPII_TransM_ERGL1B_sec_Sec12p_Sar1p_Shl23p_Lst1p_Bet1p_Bos1p_complex Pre budding complex forming for soluble proteins (PAS_chr4_0692_COPII_TransM_ERGL1B_sec_Sec12p_Sar1p_Shl23p_Lst1p_Bet1p_Bos1p_complex)
   H2O + GTP + PAS_chr4_0692_M8 -> Phosphate + H+ + GDP + PAS_chr4_0692_M8_COP_coated  (endoplasmic reticulum)

14930. PAS chr4 0692 M9 ERAD misfold sec Kar2p complex (PAS_chr4_0692_misfold_ERAD_sec_Kar2p_complex)
   11 ATP + 11 H2O + PAS_chr4_0692_M9 -> 11 ADP + 11 Phosphate + 11 H+ + PAS_chr4_0692_M9_misf  (endoplasmic reticulum)

14931. PAS chr4 0692 M9 ERAD2B (PAS_chr4_0692_ERAD2B)
   PAS_chr4_0692_M9_misf -> PAS_chr4_0692_M9_misf_G1  (endoplasmic reticulum)

14932. PAS_chr4_0692_M9_ER demanosylation_s_ERAD3A_sec_Mns1p_complex (PAS_chr4_0692_ERAD3A_sec_Mns1p_complex)
   2 H2O + PAS_chr4_0692_M9_misf_G1 -> 2 D-Mannose + PAS_chr4_0692_M9_misf_G2  (endoplasmic reticulum)

14933. PAS_chr4_0692_M9_ERNG_FL_NG_Htm1p_Pdi1P complex ER demanosylation (PAS_chr4_0692_ERAD4A_sec_Mnl1p_Pdi1p_complex)
   2 H2O + PAS_chr4_0692_M9_misf_G2 -> 2 D-Mannose + PAS_chr4_0692_M9_misf_G3  (endoplasmic reticulum)

14934. PAS chr4 0692 M9 GPImisfoldII (PAS_chr4_0692_ERAD5B)
   PAS_chr4_0692_M9_misf_G3 -> PAS_chr4_0692_M9_misf_G4  (endoplasmic reticulum)

14935. PAS_chr4_0692_M9_Survaliancecplx formation of misfoled protein_Yos9p_Hrd3p_Hrd1p_Usa1p_Der1p (PAS_chr4_0692_ERADL_sec_Ubc6p_Ubc7p_Yos9p_Hrd1p_Hrd3p_Der1p_Usa1p_complex)
   PAS_chr4_0692_M9_misf_G4 -> PAS_chr4_0692_M9_misf_G5  (endoplasmic reticulum)

14936. PAS chr4 0692 M9 cycle accumulation (PAS_chr4_0692_cycle_accumulation)
   PAS_chr4_0692_M9_misf -> PAS_chr4_0692_M9_misf2  (endoplasmic reticulum)

14937. PAS chr4 0692 M9 cycle accumulation sec acc kar2p complex (PAS_chr4_0692_cycle_accumulation_sec_acc_Kar2p_complex)
   110 ATP + 110 H2O + PAS_chr4_0692_M9_misf2 -> 110 ADP + 110 Phosphate + 110 H+ + PAS_chr4_0692_M9_misfolding_acc  (endoplasmic reticulum)

14938. PAS_chr4_0700 folding into c (PAS_chr4_0700_folding_c)
   PAS_chr4_0700_peptide -> PAS_chr4_0700_folding  (cytoplasm)

14939. PAS_chr4_0700 Misfolding (PAS_chr4_0700_misfold_c)
   PAS_chr4_0700_folding -> PAS_chr4_0700_misfolding  (cytoplasm)

14940. PAS_chr4_0700 Misfolding (PAS_chr4_0700_degradation_misfolding_c)
   PAS_chr4_0700_misfolding -> PAS_chr4_0700_subunit  (cytoplasm)

14941. r_PAS_chr4_0700_subunit_degradation
   1120 H2O + 1120 ATP + PAS_chr4_0700_subunit -> 1120 H+ + 1120 Phosphate + 33 L-Glutamine + 50 L-Glutamate + 1120 ADP + 13 L-Methionine + 91 L-Serine + 27 L-Alanine + 41 L-Aspartate + 31 Glycine + 73 L-Asparagine + 33 L-Arginine + 9 L-Tryptophan + 46 L-Phenylalanine + 70 L-Lysine + 23 L-Tyrosine + 56 L-Threonine + 12 L-Cysteine + 90 L-Leucine + 19 L-Histidine + 43 L-Valine + 36 L-Proline + 67 L-Isoleucine  (cytoplasm)

14942. PAS_chr4_0703 folding into c (PAS_chr4_0703_folding_c)
   PAS_chr4_0703_peptide -> PAS_chr4_0703_folding  (cytoplasm)

14943. PAS_chr4_0703 Misfolding (PAS_chr4_0703_misfold_c)
   PAS_chr4_0703_folding -> PAS_chr4_0703_misfolding  (cytoplasm)

14944. PAS_chr4_0703 Misfolding (PAS_chr4_0703_degradation_misfolding_c)
   PAS_chr4_0703_misfolding -> PAS_chr4_0703_subunit  (cytoplasm)

14945. r_PAS_chr4_0703_subunit_degradation
   729 H2O + 729 ATP + PAS_chr4_0703_subunit -> 729 H+ + 729 Phosphate + 13 L-Glutamine + 38 L-Glutamate + 729 ADP + 6 L-Methionine + 40 L-Serine + 42 L-Alanine + 36 L-Aspartate + 52 Glycine + 22 L-Asparagine + 22 L-Arginine + 3 L-Tryptophan + 26 L-Phenylalanine + 40 L-Lysine + 25 L-Tyrosine + 35 L-Threonine + 7 L-Cysteine + 49 L-Leucine + 8 L-Histidine + 43 L-Valine + 26 L-Proline + 29 L-Isoleucine  (cytoplasm)

14946. PAS_chr4_0709 folding into c (PAS_chr4_0709_folding_c)
   PAS_chr4_0709_peptide -> PAS_chr4_0709_folding  (cytoplasm)

14947. PAS_chr4_0709 Misfolding (PAS_chr4_0709_misfold_c)
   PAS_chr4_0709_folding -> PAS_chr4_0709_misfolding  (cytoplasm)

14948. PAS_chr4_0709 Misfolding (PAS_chr4_0709_degradation_misfolding_c)
   PAS_chr4_0709_misfolding -> PAS_chr4_0709_subunit  (cytoplasm)

14949. r_PAS_chr4_0709_subunit_degradation
   1393 H2O + 1393 ATP + PAS_chr4_0709_subunit -> 1393 H+ + 1393 Phosphate + 28 L-Glutamine + 79 L-Glutamate + 1393 ADP + 19 L-Methionine + 59 L-Serine + 56 L-Alanine + 76 L-Aspartate + 58 Glycine + 45 L-Asparagine + 55 L-Arginine + 23 L-Tryptophan + 45 L-Phenylalanine + 90 L-Lysine + 49 L-Tyrosine + 62 L-Threonine + 8 L-Cysteine + 97 L-Leucine + 18 L-Histidine + 82 L-Valine + 51 L-Proline + 73 L-Isoleucine  (cytoplasm)

14950. PAS_chr4_0712_Post_translation_PSTA_sec_RAC_complex
   PAS_chr4_0712_peptide -> PAS_chr4_0712_translocate_1  (cytoplasm)

14951. PAS_chr4_0712_Post_translation_PSTA_sec_Ssa1_Ydj1_Snl1_complex
   H2O + ATP + PAS_chr4_0712_translocate_1 -> H+ + Phosphate + ADP + PAS_chr4_0712_translocate_2  (cytoplasm)

14952. PAS_chr4_0712_Post_translation_PSTA_sec_SEC61SEC63C_complex
   PAS_chr4_0712_translocate_2 -> PAS_chr4_0712_translocate_3  (cytoplasm)

14953. PAS_chr4_0712_OG_EROG_Pmt2p_Pmt5p_Pmt1p_Pmt6p_Pmt4p_complex ER O-glycosylation (PAS_chr4_0712_OG_EROG_sec_Pmt2p_Pmt5p_Pmt1p_Pmt6p_Pmt4p_complex)
   2 Dolichyl phosphate D-mannose + PAS_chr4_0712 -> 2 Dolichyl phosphate + PAS_chr4_0712_OG_M1  (endoplasmic reticulum)

14954. PAS chr4 0712 OG M1 ERAD misfold sec Kar2p complex (PAS_chr4_0712_misfold_ERAD_sec_Kar2p_complex)
   12 ATP + 12 H2O + PAS_chr4_0712_OG_M1 -> 12 ADP + 12 Phosphate + 12 H+ + PAS_chr4_0712_OG_M1_misf  (endoplasmic reticulum)

14955. PAS chr4 0712 OG M1 ERAD2B (PAS_chr4_0712_ERAD2B)
   PAS_chr4_0712_OG_M1_misf -> PAS_chr4_0712_OG_M1_misf_G1  (endoplasmic reticulum)

14956. PAS_chr4_0712_OG_M1_ER no real function3 (PAS_chr4_0712_ERAD3B)
   PAS_chr4_0712_OG_M1_misf_G1 -> PAS_chr4_0712_OG_M1_misf_G2  (endoplasmic reticulum)

14957. PAS_chr4_0712_OG_M1_ER no real function4 (PAS_chr4_0712_ERAD4B)
   PAS_chr4_0712_OG_M1_misf_G2 -> PAS_chr4_0712_OG_M1_misf_G3  (endoplasmic reticulum)

14958. PAS chr4 0712 OG M1 GPImisfoldII (PAS_chr4_0712_ERAD5B)
   PAS_chr4_0712_OG_M1_misf_G3 -> PAS_chr4_0712_OG_M1_misf_G4  (endoplasmic reticulum)

14959. PAS chr4 0712 OG M1 sec Ubc6p Ubc7p Hrd1p Hrd3p Der1p complex (PAS_chr4_0712_ERADM_sec_Ubc6p_Ubc7p_Hrd1p_Hrd3p_Der1p_complex)
   PAS_chr4_0712_OG_M1_misf_G4 -> PAS_chr4_0712_OG_M1_misf_G5  (endoplasmic reticulum)

14960. PAS chr4 0712 OG M1 ERADM2 sec Ubc6p Ubc7p Doa10p complex (PAS_chr4_0712_ERADM2_sec_Ubc6p_Ubc7p_Doa10p_complex)
   PAS_chr4_0712_OG_M1_misf_G4 -> PAS_chr4_0712_OG_M1_misf_G5  (endoplasmic reticulum)

14961. PAS chr4 0712 OG M1 cycle accumulation (PAS_chr4_0712_cycle_accumulation)
   PAS_chr4_0712_OG_M1_misf -> PAS_chr4_0712_OG_M1_misf2  (endoplasmic reticulum)

14962. PAS chr4 0712 OG M1 cycle accumulation sec acc kar2p complex (PAS_chr4_0712_cycle_accumulation_sec_acc_Kar2p_complex)
   120 ATP + 120 H2O + PAS_chr4_0712_OG_M1_misf2 -> 120 ADP + 120 Phosphate + 120 H+ + PAS_chr4_0712_OG_M1_misfolding_acc  (endoplasmic reticulum)

14963. PAS_chr4_0712_OG_M1_COPII_TransM_ERGL1B_sec_Sec12p_Sar1p_Sec23p_Sec24p_Bet1p_Bos1p_complex Pre budding complex forming for soluble proteins (PAS_chr4_0712_COPII_TransM_ERGL1B_sec_Sec12p_Sar1p_Sec23p_Sec24p_Bet1p_Bos1p_complex)
   H2O + GTP + PAS_chr4_0712_OG_M1 -> Phosphate + H+ + GDP + PAS_chr4_0712_OG_M1_COP_coated  (endoplasmic reticulum)

14964. PAS_chr4_0712_OG_M1_COPII_TransM_ERGL1B_sec_Sec12p_Sar1p_Shl23p_Lst1p_Bet1p_Bos1p_complex Pre budding complex forming for soluble proteins (PAS_chr4_0712_COPII_TransM_ERGL1B_sec_Sec12p_Sar1p_Shl23p_Lst1p_Bet1p_Bos1p_complex)
   H2O + GTP + PAS_chr4_0712_OG_M1 -> Phosphate + H+ + GDP + PAS_chr4_0712_OG_M1_COP_coated  (endoplasmic reticulum)

14965. PAS_chr4_0730 folding into c (PAS_chr4_0730_folding_c)
   PAS_chr4_0730_peptide -> PAS_chr4_0730_folding  (cytoplasm)

14966. PAS_chr4_0730 Misfolding (PAS_chr4_0730_misfold_c)
   PAS_chr4_0730_folding -> PAS_chr4_0730_misfolding  (cytoplasm)

14967. PAS_chr4_0730 Misfolding (PAS_chr4_0730_degradation_misfolding_c)
   PAS_chr4_0730_misfolding -> PAS_chr4_0730_subunit  (cytoplasm)

14968. r_PAS_chr4_0730_subunit_degradation
   304 H2O + 304 ATP + PAS_chr4_0730_subunit -> 304 H+ + 304 Phosphate + 5 L-Glutamine + 21 L-Glutamate + 304 ADP + 5 L-Methionine + 11 L-Serine + 11 L-Alanine + 15 L-Aspartate + 20 Glycine + 14 L-Asparagine + 7 L-Arginine + 3 L-Tryptophan + 16 L-Phenylalanine + 12 L-Lysine + 7 L-Tyrosine + 13 L-Threonine + 5 L-Cysteine + 16 L-Leucine + 7 L-Histidine + 20 L-Valine + 11 L-Proline + 16 L-Isoleucine  (cytoplasm)

14969. PAS_chr4_0731 folding into c (PAS_chr4_0731_folding_c)
   PAS_chr4_0731_peptide -> PAS_chr4_0731_folding  (cytoplasm)

14970. PAS_chr4_0731 Misfolding (PAS_chr4_0731_misfold_c)
   PAS_chr4_0731_folding -> PAS_chr4_0731_misfolding  (cytoplasm)

14971. PAS_chr4_0731 Misfolding (PAS_chr4_0731_degradation_misfolding_c)
   PAS_chr4_0731_misfolding -> PAS_chr4_0731_subunit  (cytoplasm)

14972. r_PAS_chr4_0731_subunit_degradation
   569 H2O + 569 ATP + PAS_chr4_0731_subunit -> 569 H+ + 569 Phosphate + 16 L-Glutamine + 41 L-Glutamate + 569 ADP + 12 L-Methionine + 28 L-Serine + 25 L-Alanine + 31 L-Aspartate + 32 Glycine + 9 L-Asparagine + 20 L-Arginine + 9 L-Phenylalanine + 44 L-Lysine + 9 L-Tyrosine + 23 L-Threonine + 4 L-Cysteine + 45 L-Leucine + 8 L-Histidine + 24 L-Valine + 26 L-Proline + 33 L-Isoleucine  (cytoplasm)

14973. PAS_chr4_0732_Post_translation_PSTA_sec_RAC_complex
   PAS_chr4_0732_peptide -> PAS_chr4_0732_translocate_1  (cytoplasm)

14974. PAS_chr4_0732_Post_translation_PSTA_sec_Ssa1_Ydj1_Snl1_complex
   H2O + ATP + PAS_chr4_0732_translocate_1 -> H+ + Phosphate + ADP + PAS_chr4_0732_translocate_2  (cytoplasm)

14975. PAS_chr4_0732_Post_translation_PSTA_sec_SEC61SEC63C_complex
   PAS_chr4_0732_translocate_2 -> PAS_chr4_0732_translocate_3  (cytoplasm)

14976. PAS_chr4_0732_ERNG_NG_OSTC_complex ER N-glycosylation (PAS_chr4_0732_ERNG_NG_sec_OSTC_complex)
   (Glc)3(GlcNAc)2(Man)9(PP-Dol)1 + PAS_chr4_0732 -> Dolichyl phosphate + PAS_chr4_0732_G3M9  (endoplasmic reticulum)

14977. PAS_chr4_0732_ERNG_FLI_NG_Cwh41p_complex ER Glycan trimming I (PAS_chr4_0732_ERNG_FLI_NG_sec_Cwh41p_complex)
   H2O + PAS_chr4_0732_G3M9 -> D-Glucose + PAS_chr4_0732_G2M9  (endoplasmic reticulum)

14978. PAS_chr4_0732_ERNG_FLII_NG_Rot2p_complex ER Glycan trimming II (PAS_chr4_0732_ERNG_FLII_NG_sec_Rot2p_complex)
   H2O + PAS_chr4_0732_G2M9 -> D-Glucose + PAS_chr4_0732_G1M9  (endoplasmic reticulum)

14979. PAS_chr4_0732_ERNG_FLIII_NG_Rot2p_complex ER Glycan trimming III (PAS_chr4_0732_ERNG_FLIII_NG_sec_Rot2p_complex)
   H2O + PAS_chr4_0732_G1M9 -> D-Glucose + PAS_chr4_0732_M9  (endoplasmic reticulum)

14980. PAS_chr4_0732_ERNG_FLIV_NG_Mns1p_complex ER demanosylation I (PAS_chr4_0732_ERNG_FLIV_NG_sec_Mns1p_complex)
   H2O + PAS_chr4_0732_M9 -> D-Mannose + PAS_chr4_0732_M8  (endoplasmic reticulum)

14981. PAS_chr4_0732_M8_COPII_TransM_ERGL1B_sec_Sec12p_Sar1p_Sec23p_Sec24p_Bet1p_Bos1p_complex Pre budding complex forming for soluble proteins (PAS_chr4_0732_COPII_TransM_ERGL1B_sec_Sec12p_Sar1p_Sec23p_Sec24p_Bet1p_Bos1p_complex)
   H2O + GTP + PAS_chr4_0732_M8 -> Phosphate + H+ + GDP + PAS_chr4_0732_M8_COP_coated  (endoplasmic reticulum)

14982. PAS_chr4_0732_M8_COPII_TransM_ERGL1B_sec_Sec12p_Sar1p_Shl23p_Lst1p_Bet1p_Bos1p_complex Pre budding complex forming for soluble proteins (PAS_chr4_0732_COPII_TransM_ERGL1B_sec_Sec12p_Sar1p_Shl23p_Lst1p_Bet1p_Bos1p_complex)
   H2O + GTP + PAS_chr4_0732_M8 -> Phosphate + H+ + GDP + PAS_chr4_0732_M8_COP_coated  (endoplasmic reticulum)

14983. PAS chr4 0732 M9 ERAD misfold sec Kar2p complex (PAS_chr4_0732_misfold_ERAD_sec_Kar2p_complex)
   29 ATP + 29 H2O + PAS_chr4_0732_M9 -> 29 ADP + 29 Phosphate + 29 H+ + PAS_chr4_0732_M9_misf  (endoplasmic reticulum)

14984. PAS chr4 0732 M9 ERAD2B (PAS_chr4_0732_ERAD2B)
   PAS_chr4_0732_M9_misf -> PAS_chr4_0732_M9_misf_G1  (endoplasmic reticulum)

14985. PAS_chr4_0732_M9_ER demanosylation_s_ERAD3A_sec_Mns1p_complex (PAS_chr4_0732_ERAD3A_sec_Mns1p_complex)
   H2O + PAS_chr4_0732_M9_misf_G1 -> D-Mannose + PAS_chr4_0732_M9_misf_G2  (endoplasmic reticulum)

14986. PAS_chr4_0732_M9_ERNG_FL_NG_Htm1p_Pdi1P complex ER demanosylation (PAS_chr4_0732_ERAD4A_sec_Mnl1p_Pdi1p_complex)
   H2O + PAS_chr4_0732_M9_misf_G2 -> D-Mannose + PAS_chr4_0732_M9_misf_G3  (endoplasmic reticulum)

14987. PAS chr4 0732 M9 GPImisfoldII (PAS_chr4_0732_ERAD5B)
   PAS_chr4_0732_M9_misf_G3 -> PAS_chr4_0732_M9_misf_G4  (endoplasmic reticulum)

14988. PAS_chr4_0732_M9_Survaliancecplx formation of misfoled protein_Yos9p_Hrd3p_Hrd1p_Usa1p_Der1p (PAS_chr4_0732_ERADL_sec_Ubc6p_Ubc7p_Yos9p_Hrd1p_Hrd3p_Der1p_Usa1p_complex)
   PAS_chr4_0732_M9_misf_G4 -> PAS_chr4_0732_M9_misf_G5  (endoplasmic reticulum)

14989. PAS chr4 0732 M9 cycle accumulation (PAS_chr4_0732_cycle_accumulation)
   PAS_chr4_0732_M9_misf -> PAS_chr4_0732_M9_misf2  (endoplasmic reticulum)

14990. PAS chr4 0732 M9 cycle accumulation sec acc kar2p complex (PAS_chr4_0732_cycle_accumulation_sec_acc_Kar2p_complex)
   290 ATP + 290 H2O + PAS_chr4_0732_M9_misf2 -> 290 ADP + 290 Phosphate + 290 H+ + PAS_chr4_0732_M9_misfolding_acc  (endoplasmic reticulum)

14991. PAS_chr4_0736 folding into c (PAS_chr4_0736_folding_c)
   PAS_chr4_0736_peptide -> PAS_chr4_0736_folding  (cytoplasm)

14992. PAS_chr4_0736 Misfolding (PAS_chr4_0736_misfold_c)
   PAS_chr4_0736_folding -> PAS_chr4_0736_misfolding  (cytoplasm)

14993. PAS_chr4_0736 Misfolding (PAS_chr4_0736_degradation_misfolding_c)
   PAS_chr4_0736_misfolding -> PAS_chr4_0736_subunit  (cytoplasm)

14994. r_PAS_chr4_0736_subunit_degradation
   573 H2O + 573 ATP + PAS_chr4_0736_subunit -> 573 H+ + 573 Phosphate + 16 L-Glutamine + 42 L-Glutamate + 573 ADP + 15 L-Methionine + 21 L-Serine + 28 L-Alanine + 28 L-Aspartate + 33 Glycine + 14 L-Asparagine + 32 L-Arginine + 3 L-Tryptophan + 14 L-Phenylalanine + 34 L-Lysine + 10 L-Tyrosine + 26 L-Threonine + 7 L-Cysteine + 31 L-Leucine + L-Histidine + 30 L-Valine + 25 L-Proline + 32 L-Isoleucine  (cytoplasm)

14995. PAS_chr4_0737_Post_translation_PSTA_sec_RAC_complex
   PAS_chr4_0737_peptide -> PAS_chr4_0737_translocate_1  (cytoplasm)

14996. PAS_chr4_0737_Post_translation_PSTA_sec_Ssa1_Ydj1_Snl1_complex
   H2O + ATP + PAS_chr4_0737_translocate_1 -> H+ + Phosphate + ADP + PAS_chr4_0737_translocate_2  (cytoplasm)

14997. PAS_chr4_0737_Post_translation_PSTA_sec_SEC61SEC63C_complex
   PAS_chr4_0737_translocate_2 -> PAS_chr4_0737_translocate_3  (cytoplasm)

14998. PAS_chr4_0737_OG_EROG_Pmt2p_Pmt5p_Pmt1p_Pmt6p_Pmt4p_complex ER O-glycosylation (PAS_chr4_0737_OG_EROG_sec_Pmt2p_Pmt5p_Pmt1p_Pmt6p_Pmt4p_complex)
   Dolichyl phosphate D-mannose + PAS_chr4_0737 -> Dolichyl phosphate + PAS_chr4_0737_OG_M1  (endoplasmic reticulum)

14999. PAS_chr4_0737_OG_M1_ERNG_NG_OSTC_complex ER N-glycosylation (PAS_chr4_0737_ERNG_NG_sec_OSTC_complex)
   (Glc)3(GlcNAc)2(Man)9(PP-Dol)1 + PAS_chr4_0737_OG_M1 -> Dolichyl phosphate + PAS_chr4_0737_OG_M1_G3M9  (endoplasmic reticulum)

15000. PAS_chr4_0737_OG_M1_ERNG_FLI_NG_Cwh41p_complex ER Glycan trimming I (PAS_chr4_0737_ERNG_FLI_NG_sec_Cwh41p_complex)
   H2O + PAS_chr4_0737_OG_M1_G3M9 -> D-Glucose + PAS_chr4_0737_OG_M1_G2M9  (endoplasmic reticulum)

15001. PAS_chr4_0737_OG_M1_ERNG_FLII_NG_Rot2p_complex ER Glycan trimming II (PAS_chr4_0737_ERNG_FLII_NG_sec_Rot2p_complex)
   H2O + PAS_chr4_0737_OG_M1_G2M9 -> D-Glucose + PAS_chr4_0737_OG_M1_G1M9  (endoplasmic reticulum)

15002. PAS_chr4_0737_OG_M1_ERNG_FLIII_NG_Rot2p_complex ER Glycan trimming III (PAS_chr4_0737_ERNG_FLIII_NG_sec_Rot2p_complex)
   H2O + PAS_chr4_0737_OG_M1_G1M9 -> D-Glucose + PAS_chr4_0737_OG_M1_M9  (endoplasmic reticulum)

15003. PAS_chr4_0737_OG_M1_ERNG_FLIV_NG_Mns1p_complex ER demanosylation I (PAS_chr4_0737_ERNG_FLIV_NG_sec_Mns1p_complex)
   H2O + PAS_chr4_0737_OG_M1_M9 -> D-Mannose + PAS_chr4_0737_OG_M1_M8  (endoplasmic reticulum)